EMBL GEMs Bacillus massilioanorexius AP8: Oxidative Phosphorylation
Organism: Bacillus massilioanorexius AP8
21 reactions and 26 genes.
The model file names no subsystems; reactions are grouped by the subsystem or pathway that their identifiers have in BiGG, VMH, KEGG or MetaCyc, so a group may be only a fragment of its pathway.

- ATP [cytosol] + H2O [cytosol] + Calcium [extracellular space] -> ADP [cytosol] + Calcium [cytosol] + H+ [cytosol] + Phosphate [cytosol]. Calcium transport via ABC system (EC 3.6.3.8), encoded by WP_019241242.1.
- Glycerol 3-phosphate + Ubiquinone-8 -> Dihydroxyacetone phosphate + Ubiquinol-8 in the cytosol. Glycerol-3-phosphate dehydrogenase (ubiquinone-8), encoded by WP_019240322.1 or (WP_019240324.1 and WP_019240325.1) or (WP_019240323.1 and WP_019240324.1 and WP_019240325.1).
- Ubiquinone-8 [cytosol] + D-Glucose [periplasm] + H2O [periplasm] -> Ubiquinol-8 [cytosol] + D-Gluconate [periplasm] + H+ [periplasm]. Glucose dehydrogenase (ubiquinone-8 as acceptor) (periplasm), encoded by WP_019243284.1.
- 2 H+ [cytosol] + H2 [cytosol] + Ubiquinone-8 [cytosol] -> Ubiquinol-8 [cytosol] + 2 H+ [extracellular space]. Hydrogenase (ubiquinone-8: 2 protons), encoded by WP_019241709.1 and WP_019241710.1 and WP_019241711.1.
- 2 H+ [cytosol] + H2 [cytosol] + Ubiquinone-8 [cytosol] -> Ubiquinol-8 [cytosol] + 2 H+ [periplasm]. Hydrogenase (ubiquinone-8: 2 protons) (periplasm), encoded by WP_019241709.1 and WP_019241710.1 and WP_019241711.1.
- L-Lactate + Ubiquinone-8 -> Pyruvate + Ubiquinol-8 in the cytosol. L-Lactate dehydrogenase (ubiquinone) (EC 1.1.2.3), encoded by WP_019241765.1 and WP_019241766.1 and WP_019241767.1.
- H+ + NADPH + Ubiquinone-8 -> NADP+ + Ubiquinol-8 in the cytosol. NADPH Quinone Reductase (Ubiquinone-8), encoded by WP_019240434.1.
- 2 H+ [cytosol] + Nitrate [cytosol] + Ubiquinol-8 [cytosol] -> H2O [cytosol] + Nitrite [cytosol] + Ubiquinone-8 [cytosol] + 2 H+ [extracellular space]. Nitrate reductase (Ubiquinol-8), encoded by WP_019240763.1 and WP_019240764.1 and WP_019240765.1 and WP_019240766.1.
- H+ + NADPH + Oxidized thioredoxin -> NADP+ + Reduced thioredoxin in the cytosol. Thioredoxin reductase (NADPH) (EC 1.8.1.9), encoded by WP_019240689.1 or WP_019241203.1 or WP_019241385.1 or WP_019242058.1 or WP_019243003.1 or WP_019243037.1 or WP_019243781.1.
- L-Carnitine + Crotonobetainyl-CoA <-> L-Carnitinyl-CoA + Crotonobetaine in the cytosol. Crotonobetainyl-CoA: carnitine CoA transferase (EC 2.8.3.21), encoded by WP_019244334.1.
- L-Carnitinyl-CoA <-> Crotonobetainyl-CoA + H2O in the cytosol. Carnityl-CoA dehydratse (EC 4.2.1.149), no gene assigned.
- 2-Demethylmenaquinol 8 [cytosol] + Dimethyl sulfoxide [extracellular space] -> 2-Demethylmenaquinone 8 [cytosol] + Dimethyl sulfide [extracellular space] + H2O [extracellular space]. Dimethyl sulfoxide reductase (Demethylmenaquinol 8), no gene assigned.
- 2-Demethylmenaquinone 8 + Glycerol 3-phosphate -> 2-Demethylmenaquinol 8 + Dihydroxyacetone phosphate in the cytosol. Glycerol-3-phosphate dehydrogenase (demethylmenaquinone-8) (EC 1.1.99.5), encoded by WP_019240322.1 or (WP_019240324.1 and WP_019240325.1) or (WP_019240323.1 and WP_019240324.1 and WP_019240325.1).
- 2-Demethylmenaquinone 8 [cytosol] + 2 H+ [cytosol] + H2 [cytosol] -> 2-Demethylmenaquinol 8 [cytosol] + 2 H+ [extracellular space]. Hydrogenase (Demethylmenaquinone-8: 2 protons) (EC 1.18.99.1), encoded by WP_019241709.1 and WP_019241710.1 and WP_019241711.1.
- 2-Demethylmenaquinone 8 [cytosol] + 2 H+ [cytosol] + H2 [cytosol] -> 2-Demethylmenaquinol 8 [cytosol] + 2 H+ [periplasm]. Hydrogenase (Demethylmenaquinone-8: 2 protons) (periplasm) (EC 1.18.99.1), encoded by WP_019241709.1 and WP_019241710.1 and WP_019241711.1.
- Glycerol 3-phosphate + Menaquinone 8 -> Dihydroxyacetone phosphate + Menaquinol 8 in the cytosol. Glycerol-3-phosphate dehydrogenase (menaquinone-8), encoded by WP_019240322.1 or (WP_019240324.1 and WP_019240325.1) or (WP_019240323.1 and WP_019240324.1 and WP_019240325.1).
- 2 H+ [cytosol] + Menaquinol 8 [cytosol] + Nitrate [cytosol] -> H2O [cytosol] + Menaquinone 8 [cytosol] + Nitrite [cytosol] + 2 H+ [extracellular space]. Nitrate reductase (Menaquinol-8), encoded by WP_019240763.1 and WP_019240764.1 and WP_019240765.1 and WP_019240766.1.
- 2 H+ [cytosol] + H2 [cytosol] + Menaquinone 8 [cytosol] -> Menaquinol 8 [cytosol] + 2 H+ [periplasm]. Hydrogenase (menaquinone8: 2 protons) (periplasm), encoded by WP_019241709.1 and WP_019241710.1 and WP_019241711.1.
- L-Lactate + Menaquinone 8 -> Menaquinol 8 + Pyruvate in the cytosol. L-Lactate dehydrogenase (menaquinone) (EC 1.1.2.3), encoded by WP_019241765.1 and WP_019241766.1 and WP_019241767.1.
- H+ + Menaquinone 8 + NADH -> Menaquinol 8 + NAD+ in the cytosol. NADH dehydrogenase (menaquinone-8 & 0 protons), encoded by WP_019243589.1.
- H+ + Menaquinone 8 + NADPH -> Menaquinol 8 + NADP+ in the cytosol. NADPH Quinone Reductase (Menaquinone-8), encoded by WP_019243589.1.

Genes: WP_019241242.1, WP_019244334.1, WP_019240322.1, WP_019240324.1, WP_019240325.1, WP_019240323.1, WP_019243284.1, WP_019241709.1, WP_019241710.1, WP_019241711.1, WP_019241765.1, WP_019241766.1, WP_019241767.1, WP_019243589.1, WP_019240434.1, WP_019240763.1, WP_019240764.1, WP_019240765.1, WP_019240766.1, WP_019240689.1, WP_019241203.1, WP_019241385.1, WP_019242058.1, WP_019243003.1, WP_019243037.1, WP_019243781.1